# Aminoacyl-tRNA biosynthesis - Mucilaginibacter sp. PAMC 26640
KEGG pathway mup00970
Organism: Mucilaginibacter sp. PAMC 26640 (Prokaryotes > Bacteria > Bacteroidota > Mucilaginibacter)
Genes are placed on KEGG's reference pathway by orthology. The organism may not use every step.
Class: Genetic Information Processing > Translation

Reactions:
  L-Asparaginyl-tRNA(Asn) => L-Aspartyl-tRNA(Asn). L-Asparaginyl-tRNA(Asn) + L-Glutamate + Orthophosphate + ADP <=> L-Aspartyl-tRNA(Asn) + L-Glutamine + ATP + H2O (R04212, EC 6.3.5.6). Catalysed by aspartyl-tRNA(Asn)/glutamyl-tRNA(Gln) amidotransferase subunit A: gatA (A0256_03725); aspartyl-tRNA(Asn)/glutamyl-tRNA(Gln) amidotransferase subunit B: gatB (A0256_18480); aspartyl-tRNA(Asn)/glutamyl-tRNA(Gln) amidotransferase subunit C: A0256_12075.
  Glutaminyl-tRNA => L-Glutamyl-tRNA(Gln). Glutaminyl-tRNA + L-Glutamate + Orthophosphate + ADP <=> L-Glutamyl-tRNA(Gln) + L-Glutamine + ATP + H2O (R03905, EC 6.3.5.7). Catalysed by aspartyl-tRNA(Asn)/glutamyl-tRNA(Gln) amidotransferase subunit A: gatA; aspartyl-tRNA(Asn)/glutamyl-tRNA(Gln) amidotransferase subunit B: gatB; aspartyl-tRNA(Asn)/glutamyl-tRNA(Gln) amidotransferase subunit C: A0256_12075.
  L-Glutamate => L-Glutamyl-tRNA(Glu). tRNA(Glu) + L-Glutamate + ATP <=> L-Glutamyl-tRNA(Glu) + Diphosphate + AMP (R05578, EC 6.1.1.17). Catalysed by glutamyl-tRNA synthetase: A0256_05255.

Other genes on the map:
  A0256_00090: tRNA-Ala [K14218]
  A0256_02080: tRNA-Ala [K14218]
  A0256_04140: tRNA-Ala [K14218]
  A0256_11485: tRNA-Ala [K14218]
  A0256_06330: tRNA-Arg [K14219]
  A0256_10415: tRNA-Arg [K14219]
  A0256_11720: tRNA-Arg [K14219]
  A0256_20920: tRNA-Arg [K14219]
  A0256_09620: tRNA-Asn [K14220]
  A0256_04830: tRNA-Asp [K14221]
  A0256_11220: tRNA-Cys [K14222]
  A0256_19010: tRNA-Cys [K14222]
  A0256_23475: tRNA-Cys [K14222]
  A0256_09885: tRNA-Gln [K14223]
  A0256_23450: tRNA-Gln [K14223]
  A0256_07320: tRNA-Glu [K14224]
  A0256_05750: tRNA-Gly [K14225]
  A0256_10020: tRNA-Gly [K14225]
  A0256_17270: tRNA-Gly [K14225]
  A0256_24315: tRNA-Gly [K14225]
  A0256_17680: tRNA-His [K14226]
  A0256_02085: tRNA-Ile [K14227]
  A0256_04145: tRNA-Ile [K14227]
  A0256_11480: tRNA-Ile [K14227]
  A0256_16585: tRNA-Leu [K14228]
  A0256_16700: tRNA-Leu [K14228]
  A0256_17265: tRNA-Leu [K14228]
  A0256_22490: tRNA-Leu [K14228]
  A0256_22495: tRNA-Leu [K14228]
  A0256_16765: tRNA-Lys [K14229]
  A0256_22475: tRNA-Lys [K14229]
  A0256_04325: tRNA-Met [K14230]
  A0256_04330: tRNA-Met [K14230]
  A0256_08440: tRNA-Met [K14230]
  A0256_15415: tRNA-Met [K14230]
  A0256_15520: tRNA-Met [K14230]
  A0256_23620: tRNA-Phe [K14231]
  A0256_05820: tRNA-Pro [K14232]
  A0256_14395: tRNA-Pro [K14232]
  A0256_08865: tRNA-Ser [K14233]
  A0256_19380: tRNA-Ser [K14233]
  A0256_10010: tRNA-Thr [K14234]
  A0256_10025: tRNA-Thr [K14234]
  A0256_10035: tRNA-Trp [K14235]
  A0256_10015: tRNA-Tyr [K14236]
  A0256_03430: tRNA-Val [K14237]
